Cardiolipin Biosynthesis CL(14:1(11Z)/15:0/18:0/25:1(9Z)) (SMP0008918, PW009776)

Organism: Saccharomyces cerevisiae
Category: Metabolic

Description
The biosynthesis of cardiolipin (CL) begins in the endoplasmic reticulum. Glycerone phosphate interacts with an NADPH resulting in the release of NADP and glycerol 3-phosphate. Glycerol 3-phosphate reacts with glycerol-3-phosphate O-acyltransferase resulting in the release of 1-acyl-sn-glycerol 3-phosphate (lysophosphatidic acid or LysoPA). The resulting compound reacts with an acyl-CoA via lysophosphatidate acyltransferase, resulting in the release of a phosphatidic acid (PA or 1,2-diacyl-sn-glycerol 3-phosphate). Phosphatidic acid is transported to the mitochondrial outer membrane. Once in, it gets transported into the mitochondrial inner membrane. The phosphatidic acid reacts with cytidine triphosphate through a phosphatidate cytidyltransferase resulting in the release of a CDP-diacylglycerol (CDP-DG). The resulting compound reacts with a glycerol 3-phosphate through a CDP-diacylglycerol-glycerol-3-phosphate 3-phosphatidyltransferase resulting in the release of cytidine monophosphate and phosphatidylglycerophosphate (PGP). PGP reacts with phosphatidylglycerophosphatase GEP4 resulting in the release of phosphatidylglycerol (PG). PG reacts with a CDP-DG through a cardiolipin synthase resulting in the release of CL and cytidine monophosphate. Cardiolipin remodelling begins with the removal of an acyl chain to form 1-monolysocardiolipin (1-MLCL) via the lipase Cld1p. This is followed by the enzyme Taz1p transferring an acyl chain from a phospholipid (e.g. phosphatidylcholine) to reform cardiolipin.

Proteins
Glycerol-3-phosphate O-acyltransferase 2 (GPT2, P36148); Glycerol-3-phosphate O-acyltransferase 1 (SCT1, P32784); acyl-CoA:lyso-phospholipid acyltransferase (ALE1, Q08548); Probable 1-acyl-sn-glycerol-3-phosphate acyltransferase (SLC1, P33333); Lipase 4 (TGL4, P36165); Lysophosphatidic acid:oleoyl-CoA acyltransferase 1 (LOA1, Q06508); Lipase 5 (TGL5, Q12043); CDP-diacylglycerol--glycerol-3-phosphate 3-phosphatidyltransferase (PGS1, P25578); Phosphatidate cytidylyltransferase, mitochondrial (TAM41, P53230); Phosphatidylglycerophosphatase GEP4, mitochondrial (GEP4, P38812); Protein UPS1, mitochondrial (UPS1, Q05776); Mitochondrial distribution and morphology protein 34 (MDM34, P53083); Phosphatidate cytidylyltransferase (CDS1, P38221); Mitochondrial distribution and morphology protein 35 (MDM35, O60200); Maintenance of mitochondrial morphology protein 1 (MMM1, P41800); Mitochondrial distribution and morphology protein 10 (MDM10, P18409); Mitochondrial distribution and morphology protein 12 (MDM12, Q92328); Cardiolipin synthase (CMP-forming) (CRD1, Q07560); lipase Cldp1 (CENPK1137D_3078, N1P9W4); transacylase Taz1p (CENPK1137D_1833, N1NWI7)

Metabolites
(2E)-Hexadecenoyl-CoA; 1-MLCL(0:0/16:0/16:0/16:0); 1-palmitoylglycerol 3-phosphate; 2-MLCL(16:0/16:0/16:0/0:0); CDP-DG(14:1(11Z)/15:0); CDP-DG(18:0/25:1(9Z)); CL(14:1(11Z)/15:0/18:0/25:1(9Z)); Coenzyme A; Cytidine monophosphate; Cytidine triphosphate; Glycerol 3-phosphate; Glycerone phosphate; Hydrogen Ion; NADP; NADPH; PA(14:1(11Z)/15:0); PG(16:0/16:0); PGP(16:0/16:0); Palmityl-CoA; Phosphate; Pyrophosphate; Water

Reactions
1. Hydrogen Ion + Glycerone phosphate + NADPH => NADP + Glycerol 3-phosphate
2. (2E)-Hexadecenoyl-CoA + Glycerol 3-phosphate => Coenzyme A + 1-palmitoylglycerol 3-phosphate; enzyme: Glycerol-3-phosphate O-acyltransferase (GPT2, SCT1)
3. Palmityl-CoA + 1-palmitoylglycerol 3-phosphate => Coenzyme A + PA(14:1(11Z)/15:0); enzyme: oleoyl-CoA: lysophosphatidate acyltransferase (LOA1, ALE1, TGL4, SLC1, TGL5)
4. Transport: PA(14:1(11Z)/15:0) [Mitochondrial Outer Membrane] => PA(14:1(11Z)/15:0) [Inner Membrane]; transporter: Ups1/Mdm35p heterodimer (UPS1, MDM35)
5. Transport: PA(14:1(11Z)/15:0) [Endoplasmic Reticulum] => PA(14:1(11Z)/15:0) [Mitochondrial Outer Membrane]; transporter: ERMES COMPLEX (MMM1, MDM12, MDM10, MDM34)
6. Cytidine triphosphate + Hydrogen Ion + PA(14:1(11Z)/15:0) => CDP-DG(14:1(11Z)/15:0) + Pyrophosphate; enzyme: Phosphatidate cytidylyltransferase (CDS1, TAM41); EC 2.7.7.41
7. CDP-DG(14:1(11Z)/15:0) + Glycerol 3-phosphate => Cytidine monophosphate + PGP(16:0/16:0) + Hydrogen Ion; enzyme: CDP-diacylglycerol--glycerol-3-phosphate 3-phosphatidyltransferase (PGS1); EC 2.7.8.5
8. Water + PGP(16:0/16:0) => PG(16:0/16:0) + Phosphate; enzyme: Phosphatidylglycerophosphatase GEP4, mitochondrial (GEP4); EC 3.1.3.27
9. PG(16:0/16:0) + CDP-DG(18:0/25:1(9Z)) => Cytidine monophosphate + Hydrogen Ion + CL(14:1(11Z)/15:0/18:0/25:1(9Z)); enzyme: Cardiolipin synthase (CMP-forming) (CRD1); EC 2.7.8.41
10. CL(14:1(11Z)/15:0/18:0/25:1(9Z)) => CL(14:1(11Z)/15:0/18:0/25:1(9Z)) (the change is not specified)
11. CL(14:1(11Z)/15:0/18:0/25:1(9Z)) => 1-MLCL(0:0/16:0/16:0/16:0); enzyme: lipase Cldp1 (CENPK1137D_3078)
12. 1-MLCL(0:0/16:0/16:0/16:0) => 2-MLCL(16:0/16:0/16:0/0:0)
13. 2-MLCL(16:0/16:0/16:0/0:0) => 2-MLCL(16:0/16:0/16:0/0:0) (the change is not specified)
14. 2-MLCL(16:0/16:0/16:0/0:0) => CL(14:1(11Z)/15:0/18:0/25:1(9Z)); enzyme: transacylase Taz1p (CENPK1137D_1833)